bisabolene biosynthesis (engineered) in an organism or community that the file does not name
Subsystem of akk_GCF_018847135.1 (Zhangjyfree/fast-mic-manuscript), a genome-scale metabolic model of an organism or community that the file does not name. It holds 4 reactions and 1 gene.

1. Isopentenyl-diphosphate delta3-delta2-isomerase, EC 5.3.3.2
   Isopentenyldiphosphate <=> DMAPP  (cytosol)
   KEGG R01123; MetaNetX MNXR100796

2. Dimethylallyl-diphosphate:isopentenyl-diphosphate, EC 2.5.1.1
   Isopentenyldiphosphate + DMAPP <=> PPi + H+ + Geranyldiphosphate  (cytosol)
   Genes: NZ_CP072025_1_1396
   KEGG R01658; MetaNetX MNXR97512

3. Geranyl-diphosphate:isopentenyl-diphosphate geranyltrans-transferase, EC 2.5.1.10
   Isopentenyldiphosphate + Geranyldiphosphate => PPi + H+ + Farnesyldiphosphate  (cytosol)
   Genes: NZ_CP072025_1_1396
   KEGG R02003; MetaNetX MNXR99634

4. Isopentenyl phosphate isomerase, EC 5.3.3.2
   Isopentenyl phosphate <=> DMAP  (cytosol)